reduced_model_S8 (LewisLabUCSD/iCHO3K), a genome-scale metabolic model of an organism or community that the file does not name: subsystems with one or two reactions

- H+ + h2o + o2 + l-methionine ⇌ ammonium + hydrogen peroxide + 4-methylthio-2-oxobutanoate in the cytosol. GAUGE-R00648, encoded by LOC100753207 or Znf692 or Il4i1.
Subsystem: METHIONINE METABOLISM

- NADP+ + xylitol c5h12o5 → H+ + NADPH + aldehydo-d-xylose in the cytosol. xylitol reductase (EC 1.1.1.21, 1.1.1.307), encoded by Akr1b1 or Akr1b8.
Subsystem: PENTOSE AND GLUCURONATE INTERCONVERSIONS

- 4 h2o + hyaluronan → 2 n-acetyl-d-glucosamine + 2 d-glucuronate in the lysosome. Hyaluronidase, encoded by Hyal4 or Hyal3 or Hyal2 or Hyal1.
- 4 h2o + hyaluronan → 2 n-acetyl-d-glucosamine + 2 d-glucuronate in the extracellular space. Hyaluronidase, extracellular, encoded by Hyal4 or Hyal3 or Hyal2 or Hyal1.
Subsystem: GLYCAN AND GLYCOSAMINOGLYCAN METABOLISM

- NADPH + dehydroascorbate → NADP+ + l-ascorbate in the cytosol. dehydroascorbate reductase, encoded by Glrx or Glrx2 or Gsto1.
- 2 reduced glutathione + dehydroascorbate → oxidized glutathione + l-ascorbate in the cytosol. Glutathione dehydrogenase (dehydroascorbate reductase) (EC 1.8.5.1), encoded by Gsto1.
Subsystem: ASCORBATE AND ALDARATE METABOLISM

- H+ + o2 + NADPH + calciol; (+)-vitamin d3 → h2o + NADP+ + 25-hydroxyvitamin d3 in the cytosol. Vitamin D3 25-hydroxylase (EC 1.14.13.159), encoded by LOC100772751.
- H+ + o2 + NADPH + 25-hydroxyvitamin d3 → h2o + NADP+ + 1-alpha,25-dihydroxyvitamin d3 in the cytosol. 1-alpha hydroxylation of 25-hydroxy vitamin D, encoded by LOC100751280 or LOC100760414.
Subsystem: VITAMIN D METABOLISM

- H+ + o2 + NADPH + limnen c → h2o + NADP+ + perillyl alcohol in the cytosol. cytochrome P450 2C9 (EC 1.14.13.49), encoded by (LOC100754462 or LOC100754177 or LOC100753681) and Por.
Subsystem: LIMONENE AND PINENE DEGRADATION

- o2 + 2 n-(omega)-hydroxyarginine ⇌ 2 l-citrulline + 2 nitric oxide in the cytosol. N-(omega)-Hydroxyarginine,NADPH:oxygen oxidoreductase (nitric-oxide-forming), encoded by LOC100752211 or LOC103158988 or LOC100773531.
Subsystem: AMINO ACID DERIVATIVE

- H+ + sulfite + mercaptopyruvate → pyruvate + hydroxidodioxidosulfidosulfate(1-) in the cytosol. 3-mercaptopyruvate sulfurtransferase, encoded by Mpst.
Subsystem: CYSTEINE METABOLISM

- h2o + CoA + NAD+ + FAD + pentadecanoyl coenzyme a → acetyl-coa + H+ + NADH + FADH2 + c13:0 fatty acyl-coa in the mitochondrion. Beta oxidation of long chain fatty acid (odd chain), encoded by Acadvl and Hadha and Hadhb.
Subsystem: FATTY ACID OXIDATION